146827.6 (emmamglass/ProbioticsAndWomensHealth), a genome-scale metabolic model of Corynebacterium simulans: subsystems with one or two reactions
The model file names no subsystems; reactions are grouped by the subsystem or pathway that their identifiers have in BiGG, VMH, KEGG or MetaCyc, so a group may be only a fragment of its pathway.
The model names genes by KEGG entries, such as masw:AM586_05660. These are probably homologs, not this organism's own genes.

Fluorobenzoate degradation
1. 5-fluoromuconolactone lactonohydrolase (rxn07908_c), EC 3.1.1.45
   5-Fluoromuconolactone + H2O <=> F- + 2 H+ + Maleylacetate  (cytosol)
   Genes: masw:AM586_05660
2. 4-fluoromuconolactone lactonohydrolase (rxn07909_c), EC 3.1.1.45
   4-Fluoromuconolactone + H2O <=> 2 H+ + F- + Maleylacetate  (cytosol)
   Genes: masw:AM586_05660

Aminoacyl-tRNA biosynthesis
1. Glu-Trna(Gln):L-Glutamine Amido-Ligase(Adp-Forming) (rxn10534_c), EC 6.3.5.7
   L-Glutamine + Glu-tRNA(Gln) + H2O + ATP <=> Gln-tRNA(Gln) + ADP + Phosphate + L-Glutamate + H+  (cytosol)
   Genes: csp:WM42_0246 or csp:WM42_0241 or csp:WM42_0247
2. Asp-tRNA(Asn):L-glutamine amido-ligase (ADP-forming) (rxn11595_c), EC 6.3.5.6
   Asn-tRNA(Asn) + ADP + Phosphate + L-Glutamate + 2 H+ <=> Asp-tRNA(Asn) + H2O + ATP + L-Glutamine  (cytosol)
   Genes: csp:WM42_0246 or csp:WM42_0241 or csp:WM42_0247

C5-Branched dibasic acid metabolism
1. Itaconate--CoA ligase (ADP-forming) (rxn30152_c), EC 6.2.1.5
   Itaconate + ATP + CoA <=> Itaconyl-CoA + ADP + Phosphate  (cytosol)
   Genes: cstr:CBE89_01050

Styrene degradation
1. Acrylamidase (rxn38278_c), EC 3.5.1.4
   Acrylamide + H2O => Acrylate + NH3  (cytosol)
   Genes: csp:WM42_1617 or mvq:MYVA_1393 or lagg:B0E33_10030
2. rxn03704 (rxn03704_c), EC 1.13.11.2
   3-Vinylcatechol + O2 => 2-Hydroxy-6-oxoocta-2,4,7-trienoate + H+  (cytosol)
   Genes: csp:WM42_1480

unsaturated, even numbered fatty acid beta-oxidation
1. Atech2 (rxn32636_c), EC 4.2.1.119, 4.2.1.17, 4.2.1.55
   3-Hydroxybutanoyl-CoA <=> H2O + Crotonyl-CoA  (cytosol)
   Genes: dex:HWD60_13890 or cstr:CBE89_09225

Biosynthesis of ansamycins
1. 1-deoxy-1-imino-D-erythrose 4-phosphate synthase (rxn38499_c), EC 2.2.1.1
   ribose-5-phosphate + Aminofructose 6-phosphate <=> Iminoerythrose 4-phosphate + Sedoheptulose7-phosphate  (cytosol)
   Genes: csp:WM42_0144 or apv:Apar_0129

Carbon fixation in photosynthetic organisms
1. Transketolase, Putative (rxn31366_c), EC 2.2.1.1
   D-fructose-6-phosphate + Glyceraldehyde3-phosphate <=> D-Erythrose4-phosphate + D-Xylulose5-phosphate  (cytosol)
   Genes: csp:WM42_0144 or apv:Apar_0129
2. Sedoheptulose 1,7-Bisphosphate D-Glyceraldehyde-3-Phosphate-Lyase (rxn31868_c), EC 4.1.2.-, 4.1.2.13
   Glycerone-phosphate + D-Erythrose4-phosphate <=> Sedoheptulose 1,7-bisphosphate  (cytosol)
   Genes: csp:WM42_1701

D-Alanine metabolism
1. ALAR (rxn38030_c), EC 5.1.1.1
   L-Alanine <=> D-Alanine  (cytosol)
   Genes: rrs:RoseRS_2559 or csp:WM42_0902 or caz:CARG_08065
2. ALAALAr (rxn38070_c), EC 6.3.2.4
   ATP + 2 D-Alanine => ADP + Phosphate + H+ + Ala-Ala  (cytosol)
   Genes: csp:WM42_0194

Ascorbate and aldarate metabolism
1. D-Glucuronolactone:NAD+ oxidoreductase (rxn02122_c), EC 1.2.1.3
   Glucurone + 2 H2O + NAD <=> D-Glucarate + NADH + 3 H+  (cytosol)
   Genes: sld:T261_0279 or bme:BMEII0141
2. rxn07486 (rxn07486_c), EC 2.7.1.69
   L-Ascorbate + Protein N-pros-phosphohistidine <=> L-Ascorbate 6-phosphate + Protein histidine  (cytosol)
   Genes: csp:WM42_0749 or csp:WM42_0748

pyruvate fermentation to acetate and lactate I
1. Pyruvate Dehydrogenase (rxn30418_c), EC 1.2.1.-, 1.2.1.M10, 1.2.4.1
   NAD + CoA + Pyruvate <=> NADH + CO2 + Acetyl-CoA  (cytosol)
   Genes: csp:WM42_1106 or csp:WM42_2207 or dru:Desru_3401 or lil:LA_2115

superpathway of cytosolic glycolysis (plants), pyruvate dehydrogenase and TCA cycle
1. 2-Oxoglutarate dehydrogenase complex (rxn17745_c), EC 1.2.1.M9, 1.2.4.2, 1.8.1.4
   NAD + CoA + 2-Oxoglutarate <=> NADH + CO2 + Succinyl-CoA  (cytosol)
   Genes: csp:WM42_1106 or csp:WM42_2240 or cgl:NCgl1084 or dru:Desru_3401 or lil:LA_2115

Cyanoamino acid metabolism
1. (R)-Prunasin beta-D-glucohydrolase (rxn15343_c), EC 3.2.1.118
   H2O + (R)-Prunasin <=> Mandelonitrile + ALPHA-D-GLUCOSE  (cytosol)
   Genes: now:GBF35_11770 or mfol:DXT68_14260
2. amygdalin beta-glucosidase (rxn15387_c), EC 3.2.1.117
   (R)-Prunasin + ALPHA-D-GLUCOSE <=> (R)-Amygdalin + H2O  (cytosol)
   Genes: now:GBF35_11770 or mfol:DXT68_14260

Phenylpropanoid biosynthesis
1. Beta-D-Glucosyl-2-Coumarinate Glucohydrolase (rxn33569_c), EC 3.2.1.21
   beta-D-Glucosyl-2-coumarinate + H2O <=> beta-D-Glucose + 2-Coumarinate  (cytosol)
   Genes: now:GBF35_11770 or mfol:DXT68_14260
2. S-Adenosyl-L-Methionine:Caffeoyl-Coa 3-O-Methyltransferase (rxn33703_c), EC 2.1.1.104
   5-Hydroxyferuloyl-CoA + S-Adenosyl-L-methionine <=> Sinapoyl-CoA + S-Adenosyl-homocysteine + H+  (cytosol)
   Genes: bsd:BLASA_0463 or kit:CFP65_2063

molybdenum cofactor biosynthesis
1. ATP:molybdopterin adenylyltransferase (rxn16574_c), EC 2.7.7.75
   Molybdopterin + ATP <=> 5'-O-{[({[(5aR,8R,9aR)-2-amino-4-oxo-6-sulfanyl-7-sulfido-3,5,5a,8,9a,10-hexahydro-4H-pyrano[3,2-g]pteridin-8-yl]methoxy}phosphinato)oxy]phosphinato}adenosine + PPi  (cytosol)
   Genes: rpne:NCTC8284_03738 or mhd:Marky_0063
2. Adenylyl-Molybdopterin:Molybdate Molybdate Transferase (Amp-Forming) (rxn16583_c), EC 2.10.1.1
   Molybdate + 5'-O-{[({[(5aR,8R,9aR)-2-amino-4-oxo-6-sulfanyl-7-sulfido-3,5,5a,8,9a,10-hexahydro-4H-pyrano[3,2-g]pteridin-8-yl]methoxy}phosphinato)oxy]phosphinato}adenosine + H+ <=> Mo-molybdopterin + H2O + AMP  (cytosol)
   Genes: csp:WM42_1246 or iva:Isova_2221 or csp:WM42_0531 or lxl:KDY119_02433 or aai:AARI_04680 or git:C6V83_08510 or csp:WM42_0295

Xylene degradation
1. 4-Methylcatechol:oxygen 2,3-oxidoreductase(decyclizing) (rxn03607_c), EC 1.13.11.2
   4-Methylcatechol + O2 => 2-Hydroxy-5-methyl-cis,cis-muconic semialdehyde + H+  (cytosol)
   Genes: csp:WM42_1480
2. 3-Methylcatechol:oxygen 2,3-oxidoreductase(decyclizing) (rxn02861_c), EC 1.13.11.2
   3-Methylcatechol + O2 => 2-Hydroxy-6-oxo-hept-2,4-dienoate + H+  (cytosol)
   Genes: csp:WM42_1480

Caprolactam degradation
1. epsilon-Caprolactone lactonohydrolase (rxn02663_c), EC 3.1.1.-, 3.1.1.17
   2-Oxepanone + H2O => 6-Hydroxyhexanoate + H+  (cytosol)
   Genes: lmoi:VV02_16325

4-hydroxyphenylacetate degradation
1. 4-Hydroxy-2-Oxo-Heptandioate Succinate Semialdehyde-Lyase (Pyruvate-Forming) (rxn01202_c), EC 4.1.2.-, 4.1.2.52
   4-Hydroxy-2-ketopimelate <=> Pyruvate + 4-Oxobutanoate  (cytosol)
   Genes: cstr:CBE89_01330

Lysine degradation
1. glutarate-semialdehyde:NAD+ oxidoreductase (rxn01729_c), EC 1.2.1.20
   5-Oxopentanoate + H2O + NAD <=> Glutarate + NADH + 2 H+  (cytosol)
   Genes: csp:WM42_0425 or csp:WM42_0731 or cii:CIMIT_03170 or csp:WM42_1238 or csp:WM42_0725 or csp:WM42_1483
2. L-2-Aminoadipate-6-Semialdehyde:Nad+ 6-Oxidoreductase (rxn39376_c)
   H2O + NAD + Allysine <=> NADH + 2 H+ + L-2-Aminoadipate  (cytosol)

Phosphonate and phosphinate metabolism
1. acetyl-CoA:demethylphosphinothricin N-acetyltransferase (rxn14043_c), EC 2.3.1.-, 2.3.1.183
   Demethylphosphinothricin + Acetyl-CoA <=> N-Adpt + CoA + H+  (cytosol)
   Genes: vsp:VS_1280 or rbs:RHODOSMS8_00830 or strf:ASR50_19280

N-Glycan biosynthesis
1. GDPmannose:dolichyl-phosphate O-beta-D-mannosyltransferase (rxn05918_c), EC 2.4.1.83
   GDP-mannose + Dolichyl phosphate + H+ <=> Dolichyl phosphate D-mannose + GDP  (cytosol)
   Genes: csp:WM42_0080 or sat:SYN_02391 or hals:D7D81_14135

Ether lipid metabolism
1. R07385 (rxn33140_c), EC 3.1.4.4
   Plasmenylethanolamine + H2O <=> Aminoethanol + 2-Acyl-1-(1-alkenyl)-sn-glycero-3-phosphate + H+  (cytosol)
   Genes: eba:ebA6946

Carbon fixation pathways in prokaryotes
1. Propanoyl-Coa:Nadp+ 2-Oxidoreductase, Nucleus (rxn35427_c), EC 1.3.1.-, 1.3.1.84
   NADP + Propionyl-CoA <=> NADPH + H+ + Acrylyl-CoA  (cytosol)
   Genes: age:AA314_03269 or mmas:MYMAC_004185 or csp:WM42_1549

Tropane, piperidine and pyridine alkaloid biosynthesis
1. (S)-2-Amino-6-Oxohexanoate Hydro-Lyase (Spontaneous) (rxn01664_c), EC 1.4.1.18
   delta1-Piperideine-6-L-carboxylate + H2O + H+ <=> 2-Aminoadipate 6-semialdehyde  (cytosol)
   Genes: rpha:AMC79_PD00727
2. L-Lysine:NAD+ 6-oxidoreductase (deaminating) (rxn00309_c), EC 1.4.1.18
   L-Lysine + H2O + NAD <=> Allysine + NADH + NH3 + H+  (cytosol)
   Genes: rpha:AMC79_PD00727

Taurine and hypotaurine metabolism
1. Acetate Kinase (Ec:2.7.2.1) (rxn34299_c), EC 2.7.2.15
   ATP + Acetate <=> ADP + Acetylphosphate  (cytosol)
   Genes: csp:WM42_1711
2. Acetyl-Coa:Phosphate Acetyltransferase (rxn34298_c), EC 2.3.1.8
   Phosphate + Acetyl-CoA <=> CoA + Acetylphosphate  (cytosol)
   Genes: csp:WM42_1710

methanol oxidation to carbon dioxide
1. S-(Hydroxymethyl)Mycothiol:Nad+ Oxidoreductase (rxn15991_c), EC 1.1.1.306
   (1S,2R,3R,4S,5S,6R)-2,3,4,5,6-pentahydroxycyclohexyl 2-{[N-acetyl-S-(hydroxymethyl)-L-cysteinyl]amino}-2-deoxy-alpha-D-glucopyranoside + NAD <=> S-Formylmycothiol + NADH + H+  (cytosol)
   Genes: csp:WM42_1115 or bfa:Bfae_21860

glycerol degradation V
1. Phosphoenolpyruvate:glycerone phosphotransferase (rxn00745_c), EC 2.7.1.121
   Glycerone + Phosphoenolpyruvate => Pyruvate + Glycerone-phosphate  (cytosol)
   Genes: csp:WM42_2511 or labt:FIU93_29430 or csp:WM42_2512 or csp:WM42_2510 or cpeg:CPELA_10950

acetyl-CoA fermentation to butanoate II
1. (S)-3-Hydroxybutanoyl-CoA:NADP+ oxidoreductase (rxn03861_c), EC 1.1.1.157, 1.1.1.36
   3-Hydroxybutanoyl-CoA + NADP <=> NADPH + H+ + Acetoacetyl-CoA  (cytosol)
   Genes: csp:WM42_1535

Butirosin and neomycin biosynthesis
1. FMNH2:NAD+ oxidoreductase (rxn03974_c), EC 1.5.1.-, 1.5.1.29, 1.5.1.39
   FMNH2 + NAD <=> NADH + FMN + H+  (cytosol)
   Genes: lga:LGAS_1750
2. FMN reductase (rxn13939_c), EC 1.5.1.-, 1.5.1.29, 1.5.1.38
   NADPH + FMN + H+ <=> NADP + FMNH2  (cytosol)
   Genes: csp:WM42_2584

citrate lyase activation
1. Atp:3'-Dephospho-Coa 5-Triphosphoribosyltransferase (rxn09320_c), EC 2.4.2.52, 2.7.8.25
   ATP + Dephospho-CoA <=> 2'-(5''-triphosphoribosyl)-3'-dephospho-CoA + Adenine  (cytosol)
   Genes: auh:AWM75_07060

Metabolism of xenobiotics by cytochrome P450
1. Trichloroethanol:NAD+ oxidoreductase (rxn32682_c), EC 1.1.1.1
   Chloral hydrate + NADH + H+ <=> Trichloroethanol + H2O + NAD  (cytosol)
   Genes: paej:H70737_30070

Naphthalene degradation
1. Alcohol:Nad+ Oxidoreductase (rxn31891_c), EC 1.1.1.1
   (2-Naphthyl)methanol + NAD <=> 2-Naphthaldehyde + NADH + H+  (cytosol)
   Genes: paej:H70737_30070
2. 1-Hydroxymethylnaphthalene:Nad+ Oxidoreductase (rxn04726_c), EC 1.1.1.1
   1-Naphthalenemethanol + NAD <=> 1-Naphthaldehyde + NADH + H+  (cytosol)
   Genes: paej:H70737_30070

superpathway of seleno-compound metabolism
1. O3-Acetyl-L-serine acetate-lyase (adding hydrogen sulfide) (rxn35480_c), EC 2.5.1.47
   O-Acetyl-L-serine + Selenide <=> Acetate + Selenocysteine  (cytosol)
   Genes: csp:WM42_1881

Inositol phosphate metabolism
1. 1D-myo-Inositol 1-phosphate phosphohydrolase (rxn30897_c), EC 3.1.3.25
   Inositol 1-phosphate + H2O => L-Inositol + Phosphate  (cytosol)
   Genes: csp:WM42_2331 or csp:WM42_2528
2. 1D-myo-Inositol 4-phosphate phosphohydrolase (rxn28169_c), EC 3.1.3.25
   Inositol 4-phosphate + H2O => Phosphate + L-Inositol  (cytosol)
   Genes: csp:WM42_2331 or csp:WM42_2528

cyanate degradation
1. Carbonic acid hydro-lyase (rxn37640_c), EC 4.2.1.1
   H+ + H2CO3 <=> H2O + CO2  (cytosol)
   Genes: csp:WM42_1778 or mrm:A7982_13556

Ethylbenzene degradation
1. R05506 (rxn33363_c), EC 2.3.1.-, 2.3.1.16
   Benzoyl acetyl-CoA + CoA <=> Benzoyl-CoA + Acetyl-CoA  (cytosol)
   Genes: cef:CE0673

enterobacterial common antigen biosynthesis
1. Udp-N-Acetyl-D-Glucosamine:Undecaprenyl-Phosphate N-Acetyl-D-Glucosamine Phosphotransferase (rxn08040_c), EC 2.7.8.33
   UDP-N-acetylglucosamine + Undecaprenylphosphate <=> Undecaprenyl diphospho N-acetyl-glucosamine + UMP  (cytosol)
   Genes: csp:WM42_0288

Sphingolipid metabolism
1. Sulfatide sulfohydrolase (rxn06798_c), EC 3.1.6.1, 3.1.6.8
   Sulfatide + H2O <=> Cerebroside + Sulfate + H+  (cytosol)
   Genes: vir:X953_15095

superpathway of phospholipid biosynthesis I (bacteria)
1. Acyl-Coa:Sn-Glycerol-3-Phosphate 1-O-Acyltransferase (rxn10204_c), EC 2.3.1.15
   strcoa + Glycerol-3-phosphate <=> 1-octadecanoyl-sn-glycerol 3-phosphate + CoA  (cytosol)

Monoterpenoid biosynthesis
1. Geranyl-Diphosphate Diphosphate-Lyase [Cyclizing, (-)-Endo-Fenchol-Forming] (rxn01467_c), EC 4.2.3.10
   H2O + Geranyldiphosphate <=> Fenchyl alcohol + PPi + H+  (cytosol)

iron reduction and absorption
1. RXN-9458.ce (rxn25583_c)
   2 Fe2+ [extracellular] <=> 2 Fe2+ [cytosol]

poly(ribitol phosphate) wall teichoic acid biosynthesis I (B. subtilis)
1. Udp-N-Acetyl-D-Mannosamine:N-Acetyl-Beta-D-Glucosaminyldiphosphoundecaprenol Beta-1,4-N-Acetylmannosaminyltransferase (rxn03852_c), EC 2.4.1.187
   Undecaprenyl diphospho N-acetyl-glucosamine + UDP-N-acetyl-D-mannosamine <=> N-Acetyl-beta-D-mannosaminyl-1,4-N-acetyl-D- glucosaminyldiphosphoundecaprenol + UDP  (cytosol)

capsaicin biosynthesis
1. RXN-8926 (rxn25238_c)
   Isobutyryl-CoA + 3 H2O + H+ + 2 Malonyl-acyl-carrierprotein- <=> (E)-8-methyl-6-nonenoate + 4 O2 + CoA + 2 ACP  (cytosol)
2. rxn41088_c
   9 NADPH + 8 H+ + Isobutyryl-CoA + 2 Malonyl-acyl-carrierprotein- <=> 5 H2O + 9 NADP + CoA + 2 ACP + (E)-8-methyl-6-nonenoate  (cytosol)

L-lysine degradation XI (mammalian)
1. L-Alpha-Aminoadipate Delta-Semialdehyde:Nad+ Oxidoreductase (rxn17202_c), EC 1.2.1.31
   NAD(P)+ + H2O + Allysine <=> NADH-P-OR-NOP + 2 H+ + L-2-Aminoadipate  (cytosol)

4-aminophenol degradation
1. benzene-1,4-diol synthase (rxn42899_c), EC 3.5.4.-
   p-Aminophenol + H2O + H+ <=> NH3 + Quinol  (cytosol)

rubber biosynthesis
1. Farnesyl Diphosphate:Isopentenyl Diphosphate Farnesyl Cistransferase (rxn03843_c), EC 2.5.1.-
   Isopentenyldiphosphate + Farnesyldiphosphate => trans,trans,cis-Geranylgeranyl diphosphate + PPi + H+  (cytosol)

L-lysine biosynthesis I
1. L-Aspartate-4-Semialdehyde Hydro-Lyase (Adding Pyruvate And Cyclizing) (rxn01644_c), EC 4.2.1.52
   Pyruvate + L-Aspartate4-semialdehyde => Dihydrodipicolinate + 2 H2O + H+  (cytosol)

oleoresin monoterpene volatiles biosynthesis
1. (-)-Beta-Phellandrene Synthase (rxn24055_c), EC 4.2.3.52
   Geranyldiphosphate => (-)-beta-Phellandrene + PPi + H+  (cytosol)

Bisphenol degradation
1. aryl-ester hydrolase (rxn04702_c), EC 3.1.1.-, 3.1.1.2
   H2O + 4-Hydroxyphenylacetate <=> Acetate + Quinol  (cytosol)

hydrogen production I
1. bifurcating [FeFe] hydrogenase (rxn22535_c), EC 1.12.1.4
   2 Oxidized-ferredoxins + NAD + 2 H2 <=> 2 Reduced-ferredoxins + NADH + 3 H+  (cytosol)